A KEGG organism pathway
Organism: Pseudomonas paraeruginosa (Prokaryotes > Bacteria > other Gammaproteobacteria > Pseudomonas)
Derived from the reference map by orthology, which does not show that the pathway is active here.
Only part of this genome's gene assignments is listed here. (part 1 of 7)

## Reaction sequence 1
(1) Acetyl-[acyl-carrier protein] + Malonyl-[acyl-carrier protein] <=> Acetoacetyl-[acp]. Acetyl-[acyl-carrier protein] + Malonyl-[acyl-carrier protein] <=> Acetoacetyl-[acp] + CO2 + Acyl-carrier protein (R04355, EC 2.3.1.179, 2.3.1.41). Catalysed by 3-oxoacyl-[acyl-carrier-protein] synthase I: B7D75_00540, B7D75_16835; 3-oxoacyl-[acyl-carrier-protein] synthase II: fabF (B7D75_10355).
(2) Acetoacetyl-[acp] <=> (3R)-3-Hydroxybutanoyl-[acyl-carrier protein]. (3R)-3-Hydroxybutanoyl-[acyl-carrier protein] + NADP+ <=> Acetoacetyl-[acp] + NADPH + H+ (R04533, EC 1.1.1.100). Catalysed by 3-oxoacyl-[acyl-carrier protein] reductase: B7D75_00965, B7D75_04260, fabG (B7D75_10345), B7D75_17555, B7D75_22595, B7D75_24830, B7D75_28715.
(3) (3R)-3-Hydroxybutanoyl-[acyl-carrier protein] <=> But-2-enoyl-[acyl-carrier protein]. (3R)-3-Hydroxybutanoyl-[acyl-carrier protein] <=> But-2-enoyl-[acyl-carrier protein] + H2O (R04428, EC 4.2.1.59). Catalysed by 3-hydroxyacyl-[acyl-carrier protein] dehydratase / trans-2-decenoyl-[acyl-carrier protein] isomerase: B7D75_16830; 3-hydroxyacyl-[acyl-carrier-protein] dehydratase: fabZ (B7D75_06925).
(4) But-2-enoyl-[acyl-carrier protein] <=> Butyryl-[acp]. Butyryl-[acp] + NAD+ <=> But-2-enoyl-[acyl-carrier protein] + NADH + H+ (R04429, EC 1.3.1.9). Catalysed by enoyl-[acyl-carrier protein] reductase I: B7D75_15970; enoyl-[acyl-carrier protein] reductase / trans-2-enoyl-CoA reductase (NAD+): B7D75_10430. Alternatively: Butyryl-[acp] + NADP+ <=> But-2-enoyl-[acyl-carrier protein] + NADPH + H+ (R04430, EC 1.3.1.10). Catalysed by enoyl-[acyl-carrier protein] reductase I: B7D75_15970.
(5) Butyryl-[acp] + Malonyl-[acyl-carrier protein] <=> 3-Oxohexanoyl-[acp]. Butyryl-[acp] + Malonyl-[acyl-carrier protein] <=> 3-Oxohexanoyl-[acp] + CO2 + Acyl-carrier protein (R04952, EC 2.3.1.179, 2.3.1.41). Catalysed by 3-oxoacyl-[acyl-carrier-protein] synthase I: B7D75_00540, B7D75_16835; 3-oxoacyl-[acyl-carrier-protein] synthase II: fabF.
(6) 3-Oxohexanoyl-[acp] <=> (3R)-3-Hydroxyhexanoyl-[acyl-carrier protein]. (3R)-3-Hydroxyhexanoyl-[acyl-carrier protein] + NADP+ <=> 3-Oxohexanoyl-[acp] + NADPH + H+ (R04953, EC 1.1.1.100). Catalysed by 3-oxoacyl-[acyl-carrier protein] reductase: B7D75_00965, B7D75_04260, fabG, B7D75_17555, B7D75_22595, B7D75_24830, B7D75_28715.
(7) (3R)-3-Hydroxyhexanoyl-[acyl-carrier protein] <=> trans-Hex-2-enoyl-[acp]. (3R)-3-Hydroxyhexanoyl-[acyl-carrier protein] <=> trans-Hex-2-enoyl-[acp] + H2O (R04954, EC 4.2.1.59). Catalysed by 3-hydroxyacyl-[acyl-carrier protein] dehydratase / trans-2-decenoyl-[acyl-carrier protein] isomerase: B7D75_16830; 3-hydroxyacyl-[acyl-carrier-protein] dehydratase: fabZ.
(8) trans-Hex-2-enoyl-[acp] <=> Hexanoyl-[acp]. Hexanoyl-[acp] + NAD+ <=> trans-Hex-2-enoyl-[acp] + NADH + H+ (R04955, EC 1.3.1.9). Catalysed by enoyl-[acyl-carrier protein] reductase I: B7D75_15970; enoyl-[acyl-carrier protein] reductase / trans-2-enoyl-CoA reductase (NAD+): B7D75_10430. Alternatively: Hexanoyl-[acp] + NADP+ <=> trans-Hex-2-enoyl-[acp] + NADPH + H+ (R04956, EC 1.3.1.10). Catalysed by enoyl-[acyl-carrier protein] reductase I: B7D75_15970.
(9) Hexanoyl-[acp] + Malonyl-[acyl-carrier protein] <=> 3-Oxooctanoyl-[acp]. Hexanoyl-[acp] + Malonyl-[acyl-carrier protein] <=> 3-Oxooctanoyl-[acp] + CO2 + Acyl-carrier protein (R04957, EC 2.3.1.179, 2.3.1.41). Catalysed by 3-oxoacyl-[acyl-carrier-protein] synthase I: B7D75_00540, B7D75_16835; 3-oxoacyl-[acyl-carrier-protein] synthase II: fabF.
(10) 3-Oxooctanoyl-[acp] <=> (3R)-3-Hydroxyoctanoyl-[acyl-carrier protein]. (3R)-3-Hydroxyoctanoyl-[acyl-carrier protein] + NADP+ <=> 3-Oxooctanoyl-[acp] + NADPH + H+ (R04536, EC 1.1.1.100). Catalysed by 3-oxoacyl-[acyl-carrier protein] reductase: B7D75_00965, B7D75_04260, fabG, B7D75_17555, B7D75_22595, B7D75_24830, B7D75_28715.
(11) (3R)-3-Hydroxyoctanoyl-[acyl-carrier protein] <=> trans-Oct-2-enoyl-[acp]. (3R)-3-Hydroxyoctanoyl-[acyl-carrier protein] <=> trans-Oct-2-enoyl-[acp] + H2O (R04537, EC 4.2.1.59). Catalysed by 3-hydroxyacyl-[acyl-carrier protein] dehydratase / trans-2-decenoyl-[acyl-carrier protein] isomerase: B7D75_16830; 3-hydroxyacyl-[acyl-carrier-protein] dehydratase: fabZ.
(12) trans-Oct-2-enoyl-[acp] <=> Octanoyl-[acp]. Octanoyl-[acp] + NAD+ <=> trans-Oct-2-enoyl-[acp] + NADH + H+ (R04958, EC 1.3.1.9). Catalysed by enoyl-[acyl-carrier protein] reductase I: B7D75_15970; enoyl-[acyl-carrier protein] reductase / trans-2-enoyl-CoA reductase (NAD+): B7D75_10430. Alternatively: Octanoyl-[acp] + NADP+ <=> trans-Oct-2-enoyl-[acp] + NADPH + H+ (R04959, EC 1.3.1.10). Catalysed by enoyl-[acyl-carrier protein] reductase I: B7D75_15970.
(13) Octanoyl-[acp] + Malonyl-[acyl-carrier protein] <=> 3-Oxodecanoyl-[acp]. Octanoyl-[acp] + Malonyl-[acyl-carrier protein] <=> 3-Oxodecanoyl-[acp] + CO2 + Acyl-carrier protein (R04960, EC 2.3.1.179, 2.3.1.41). Catalysed by 3-oxoacyl-[acyl-carrier-protein] synthase I: B7D75_00540, B7D75_16835; 3-oxoacyl-[acyl-carrier-protein] synthase II: fabF.
(14) 3-Oxodecanoyl-[acp] <=> (3R)-3-Hydroxydecanoyl-[acyl-carrier protein]. (3R)-3-Hydroxydecanoyl-[acyl-carrier protein] + NADP+ <=> 3-Oxodecanoyl-[acp] + NADPH (R04534, EC 1.1.1.100). Catalysed by 3-oxoacyl-[acyl-carrier protein] reductase: B7D75_00965, B7D75_04260, fabG, B7D75_17555, B7D75_22595, B7D75_24830, B7D75_28715.
(15) (3R)-3-Hydroxydecanoyl-[acyl-carrier protein] <=> trans-Dec-2-enoyl-[acp]. (3R)-3-Hydroxydecanoyl-[acyl-carrier protein] <=> trans-Dec-2-enoyl-[acp] + H2O (R04535, EC 4.2.1.59). Catalysed by 3-hydroxyacyl-[acyl-carrier protein] dehydratase / trans-2-decenoyl-[acyl-carrier protein] isomerase: B7D75_16830; 3-hydroxyacyl-[acyl-carrier-protein] dehydratase: fabZ.
(16) trans-Dec-2-enoyl-[acp] <=> Decanoyl-[acp]. Decanoyl-[acp] + NAD+ <=> trans-Dec-2-enoyl-[acp] + NADH + H+ (R04961, EC 1.3.1.9). Catalysed by enoyl-[acyl-carrier protein] reductase I: B7D75_15970; enoyl-[acyl-carrier protein] reductase / trans-2-enoyl-CoA reductase (NAD+): B7D75_10430. Alternatively: Decanoyl-[acp] + NADP+ <=> trans-Dec-2-enoyl-[acp] + NADPH + H+ (R04962, EC 1.3.1.10). Catalysed by enoyl-[acyl-carrier protein] reductase I: B7D75_15970.
(17) Decanoyl-[acp] + Malonyl-[acyl-carrier protein] <=> 3-Oxododecanoyl-[acp]. Decanoyl-[acp] + Malonyl-[acyl-carrier protein] <=> 3-Oxododecanoyl-[acp] + CO2 + Acyl-carrier protein (R04963, EC 2.3.1.179, 2.3.1.41). Catalysed by 3-oxoacyl-[acyl-carrier-protein] synthase I: B7D75_00540, B7D75_16835; 3-oxoacyl-[acyl-carrier-protein] synthase II: fabF.
(18) 3-Oxododecanoyl-[acp] <=> (3R)-3-Hydroxydodecanoyl-[acyl-carrier protein]. (3R)-3-Hydroxydodecanoyl-[acyl-carrier protein] + NADP+ <=> 3-Oxododecanoyl-[acp] + NADPH + H+ (R04964, EC 1.1.1.100). Catalysed by 3-oxoacyl-[acyl-carrier protein] reductase: B7D75_00965, B7D75_04260, fabG, B7D75_17555, B7D75_22595, B7D75_24830, B7D75_28715.
(19) (3R)-3-Hydroxydodecanoyl-[acyl-carrier protein] <=> trans-Dodec-2-enoyl-[acp]. (3R)-3-Hydroxydodecanoyl-[acyl-carrier protein] <=> trans-Dodec-2-enoyl-[acp] + H2O (R04965, EC 4.2.1.59). Catalysed by 3-hydroxyacyl-[acyl-carrier protein] dehydratase / trans-2-decenoyl-[acyl-carrier protein] isomerase: B7D75_16830; 3-hydroxyacyl-[acyl-carrier-protein] dehydratase: fabZ.
(20) trans-Dodec-2-enoyl-[acp] <=> Dodecanoyl-[acyl-carrier protein]. Dodecanoyl-[acyl-carrier protein] + NAD+ <=> trans-Dodec-2-enoyl-[acp] + NADH + H+ (R04724, EC 1.3.1.9). Catalysed by enoyl-[acyl-carrier protein] reductase I: B7D75_15970; enoyl-[acyl-carrier protein] reductase / trans-2-enoyl-CoA reductase (NAD+): B7D75_10430. Alternatively: Dodecanoyl-[acyl-carrier protein] + NADP+ <=> trans-Dodec-2-enoyl-[acp] + NADPH + H+ (R04725, EC 1.3.1.10). Catalysed by enoyl-[acyl-carrier protein] reductase I: B7D75_15970.
(21) Dodecanoyl-[acyl-carrier protein] + Malonyl-[acyl-carrier protein] <=> 3-Oxotetradecanoyl-[acp]. Dodecanoyl-[acyl-carrier protein] + Malonyl-[acyl-carrier protein] <=> 3-Oxotetradecanoyl-[acp] + CO2 + Acyl-carrier protein (R04726, EC 2.3.1.179, 2.3.1.41). Catalysed by 3-oxoacyl-[acyl-carrier-protein] synthase I: B7D75_00540, B7D75_16835; 3-oxoacyl-[acyl-carrier-protein] synthase II: fabF.
(22) 3-Oxotetradecanoyl-[acp] <=> (3R)-3-Hydroxytetradecanoyl-[acyl-carrier protein]. (3R)-3-Hydroxytetradecanoyl-[acyl-carrier protein] + NADP+ <=> 3-Oxotetradecanoyl-[acp] + NADPH + H+ (R04566, EC 1.1.1.100). Catalysed by 3-oxoacyl-[acyl-carrier protein] reductase: B7D75_00965, B7D75_04260, fabG, B7D75_17555, B7D75_22595, B7D75_24830, B7D75_28715.
(23) (3R)-3-Hydroxytetradecanoyl-[acyl-carrier protein] <=> trans-Tetradec-2-enoyl-[acp]. (3R)-3-Hydroxytetradecanoyl-[acyl-carrier protein] <=> trans-Tetradec-2-enoyl-[acp] + H2O (R04568, EC 4.2.1.59). Catalysed by 3-hydroxyacyl-[acyl-carrier protein] dehydratase / trans-2-decenoyl-[acyl-carrier protein] isomerase: B7D75_16830; 3-hydroxyacyl-[acyl-carrier-protein] dehydratase: fabZ.
(24) trans-Tetradec-2-enoyl-[acp] <=> Tetradecanoyl-[acp]. Tetradecanoyl-[acp] + NAD+ <=> trans-Tetradec-2-enoyl-[acp] + NADH + H+ (R04966, EC 1.3.1.9). Catalysed by enoyl-[acyl-carrier protein] reductase I: B7D75_15970; enoyl-[acyl-carrier protein] reductase / trans-2-enoyl-CoA reductase (NAD+): B7D75_10430. Alternatively: Tetradecanoyl-[acp] + NADP+ <=> trans-Tetradec-2-enoyl-[acp] + NADPH + H+ (R04967, EC 1.3.1.10). Catalysed by enoyl-[acyl-carrier protein] reductase I: B7D75_15970.
(25) Tetradecanoyl-[acp] + Malonyl-[acyl-carrier protein] <=> 3-Oxohexadecanoyl-[acp]. Tetradecanoyl-[acp] + Malonyl-[acyl-carrier protein] <=> 3-Oxohexadecanoyl-[acp] + CO2 + Acyl-carrier protein (R04968, EC 2.3.1.179, 2.3.1.41). Catalysed by 3-oxoacyl-[acyl-carrier-protein] synthase I: B7D75_00540, B7D75_16835; 3-oxoacyl-[acyl-carrier-protein] synthase II: fabF.
(26) 3-Oxohexadecanoyl-[acp] <=> (3R)-3-Hydroxypalmitoyl-[acyl-carrier protein]. (3R)-3-Hydroxypalmitoyl-[acyl-carrier protein] + NADP+ <=> 3-Oxohexadecanoyl-[acp] + NADPH + H+ (R04543, EC 1.1.1.100). Catalysed by 3-oxoacyl-[acyl-carrier protein] reductase: B7D75_00965, B7D75_04260, fabG, B7D75_17555, B7D75_22595, B7D75_24830, B7D75_28715.
(27) (3R)-3-Hydroxypalmitoyl-[acyl-carrier protein] <=> trans-Hexadec-2-enoyl-[acp]. (3R)-3-Hydroxypalmitoyl-[acyl-carrier protein] <=> trans-Hexadec-2-enoyl-[acp] + H2O (R04544, EC 4.2.1.59). Catalysed by 3-hydroxyacyl-[acyl-carrier protein] dehydratase / trans-2-decenoyl-[acyl-carrier protein] isomerase: B7D75_16830; 3-hydroxyacyl-[acyl-carrier-protein] dehydratase: fabZ.
(28) trans-Hexadec-2-enoyl-[acp] <=> Hexadecanoyl-[acp]. Hexadecanoyl-[acp] + NAD+ <=> trans-Hexadec-2-enoyl-[acp] + NADH + H+ (R04969, EC 1.3.1.9). Catalysed by enoyl-[acyl-carrier protein] reductase I: B7D75_15970; enoyl-[acyl-carrier protein] reductase / trans-2-enoyl-CoA reductase (NAD+): B7D75_10430. Alternatively: Hexadecanoyl-[acp] + NADP+ <=> trans-Hexadec-2-enoyl-[acp] + NADPH + H+ (R04970, EC 1.3.1.10). Catalysed by enoyl-[acyl-carrier protein] reductase I: B7D75_15970.

## Reaction sequence 2 (genes listed for only part of it)
(1) Palmitoyl-CoA <=> trans-Hexadec-2-enoyl-CoA. Palmitoyl-CoA + FAD <=> trans-Hexadec-2-enoyl-CoA + FADH2 (R01279, EC 1.3.8.7, 1.3.8.8, 1.3.99.-). Catalysed by acyl-CoA dehydrogenase: B7D75_25930; long-chain-acyl-CoA dehydrogenase: B7D75_22835; acyl-CoA dehydrogenase: fadE (B7D75_11070).
(2) trans-Hexadec-2-enoyl-CoA <=> (S)-3-Hydroxyhexadecanoyl-CoA. (S)-3-Hydroxyhexadecanoyl-CoA <=> trans-Hexadec-2-enoyl-CoA + H2O (R04738, EC 4.2.1.17). Catalysed by enoyl-CoA hydratase: B7D75_16735; 3-hydroxyacyl-CoA dehydrogenase / enoyl-CoA hydratase / 3-hydroxybutyryl-CoA epimerase: B7D75_16360; 3-hydroxyacyl-CoA dehydrogenase / enoyl-CoA hydratase / 3-hydroxybutyryl-CoA epimerase / enoyl-CoA isomerase: fadB (B7D75_10100).
(3) (S)-3-Hydroxyhexadecanoyl-CoA <=> 3-Oxopalmitoyl-CoA. (S)-3-Hydroxyhexadecanoyl-CoA + NAD+ <=> 3-Oxopalmitoyl-CoA + NADH + H+ (R04737, EC 1.1.1.35). Catalysed by 3-hydroxyacyl-CoA dehydrogenase / enoyl-CoA hydratase / 3-hydroxybutyryl-CoA epimerase: B7D75_16360; 3-hydroxyacyl-CoA dehydrogenase / enoyl-CoA hydratase / 3-hydroxybutyryl-CoA epimerase / enoyl-CoA isomerase: fadB.
(4) 3-Oxopalmitoyl-CoA <=> Tetradecanoyl-CoA + Acetyl-CoA. Tetradecanoyl-CoA + Acetyl-CoA <=> CoA + 3-Oxopalmitoyl-CoA (R03991, EC 2.3.1.16). Catalysed by acetyl-CoA acyltransferase: B7D75_07765, fadA (B7D75_10105).
(5) Tetradecanoyl-CoA <=> trans-Tetradec-2-enoyl-CoA. Tetradecanoyl-CoA + FAD <=> trans-Tetradec-2-enoyl-CoA + FADH2 (R03990, EC 1.3.8.7, 1.3.8.8, 1.3.99.-). Catalysed by acyl-CoA dehydrogenase: B7D75_25930; long-chain-acyl-CoA dehydrogenase: B7D75_22835; acyl-CoA dehydrogenase: fadE.
(6) trans-Tetradec-2-enoyl-CoA <=> (S)-3-Hydroxytetradecanoyl-CoA. (S)-3-Hydroxytetradecanoyl-CoA <=> trans-Tetradec-2-enoyl-CoA + H2O (R04740, EC 4.2.1.17). Catalysed by enoyl-CoA hydratase: B7D75_16735; 3-hydroxyacyl-CoA dehydrogenase / enoyl-CoA hydratase / 3-hydroxybutyryl-CoA epimerase: B7D75_16360; 3-hydroxyacyl-CoA dehydrogenase / enoyl-CoA hydratase / 3-hydroxybutyryl-CoA epimerase / enoyl-CoA isomerase: fadB.
(7) (S)-3-Hydroxytetradecanoyl-CoA <=> 3-Oxotetradecanoyl-CoA. (S)-3-Hydroxytetradecanoyl-CoA + NAD+ <=> 3-Oxotetradecanoyl-CoA + NADH (R04739, EC 1.1.1.35). Catalysed by 3-hydroxyacyl-CoA dehydrogenase / enoyl-CoA hydratase / 3-hydroxybutyryl-CoA epimerase: B7D75_16360; 3-hydroxyacyl-CoA dehydrogenase / enoyl-CoA hydratase / 3-hydroxybutyryl-CoA epimerase / enoyl-CoA isomerase: fadB.
(8) 3-Oxotetradecanoyl-CoA <=> Lauroyl-CoA + Acetyl-CoA. Lauroyl-CoA + Acetyl-CoA <=> CoA + 3-Oxotetradecanoyl-CoA (R03858, EC 2.3.1.16). Catalysed by acetyl-CoA acyltransferase: B7D75_07765, fadA.
(9) Lauroyl-CoA <=> 2-trans-Dodecenoyl-CoA. Lauroyl-CoA + FAD <=> 2-trans-Dodecenoyl-CoA + FADH2 (R03857, EC 1.3.8.7, 1.3.8.8, 1.3.99.-). Catalysed by acyl-CoA dehydrogenase: B7D75_25930; long-chain-acyl-CoA dehydrogenase: B7D75_22835; acyl-CoA dehydrogenase: fadE.
(10) 2-trans-Dodecenoyl-CoA <=> (S)-3-Hydroxydodecanoyl-CoA. (S)-3-Hydroxydodecanoyl-CoA <=> 2-trans-Dodecenoyl-CoA + H2O (R04170, EC 4.2.1.17). Catalysed by enoyl-CoA hydratase: B7D75_16735; 3-hydroxyacyl-CoA dehydrogenase / enoyl-CoA hydratase / 3-hydroxybutyryl-CoA epimerase: B7D75_16360; 3-hydroxyacyl-CoA dehydrogenase / enoyl-CoA hydratase / 3-hydroxybutyryl-CoA epimerase / enoyl-CoA isomerase: fadB.
(11) (S)-3-Hydroxydodecanoyl-CoA <=> 3-Oxododecanoyl-CoA. (S)-3-Hydroxydodecanoyl-CoA + NAD+ <=> 3-Oxododecanoyl-CoA + NADH + H+ (R04741, EC 1.1.1.35). Catalysed by 3-hydroxyacyl-CoA dehydrogenase / enoyl-CoA hydratase / 3-hydroxybutyryl-CoA epimerase: B7D75_16360; 3-hydroxyacyl-CoA dehydrogenase / enoyl-CoA hydratase / 3-hydroxybutyryl-CoA epimerase / enoyl-CoA isomerase: fadB.
(12) 3-Oxododecanoyl-CoA <=> Decanoyl-CoA + Acetyl-CoA. Decanoyl-CoA + Acetyl-CoA <=> CoA + 3-Oxododecanoyl-CoA (R04742, EC 2.3.1.16). Catalysed by acetyl-CoA acyltransferase: B7D75_07765, fadA.
(13) Decanoyl-CoA <=> trans-Dec-2-enoyl-CoA. Decanoyl-CoA + FAD <=> trans-Dec-2-enoyl-CoA + FADH2 (R04754, EC 1.3.8.7, 1.3.8.8, 1.3.99.-). Catalysed by acyl-CoA dehydrogenase: B7D75_25930; long-chain-acyl-CoA dehydrogenase: B7D75_22835; acyl-CoA dehydrogenase: fadE.
(14) trans-Dec-2-enoyl-CoA <=> (S)-Hydroxydecanoyl-CoA. (S)-Hydroxydecanoyl-CoA <=> trans-Dec-2-enoyl-CoA + H2O (R04744, EC 4.2.1.17). Catalysed by enoyl-CoA hydratase: B7D75_16735; 3-hydroxyacyl-CoA dehydrogenase / enoyl-CoA hydratase / 3-hydroxybutyryl-CoA epimerase: B7D75_16360; 3-hydroxyacyl-CoA dehydrogenase / enoyl-CoA hydratase / 3-hydroxybutyryl-CoA epimerase / enoyl-CoA isomerase: fadB.
(15) (S)-Hydroxydecanoyl-CoA <=> 3-Oxodecanoyl-CoA. Reaction R04743.
(16) 3-Oxodecanoyl-CoA <=> Octanoyl-CoA + Acetyl-CoA. Octanoyl-CoA + Acetyl-CoA <=> CoA + 3-Oxodecanoyl-CoA (R03778, EC 2.3.1.16). Catalysed by acetyl-CoA acyltransferase: B7D75_07765, fadA.
(17) Octanoyl-CoA <=> trans-Oct-2-enoyl-CoA. Octanoyl-CoA + FAD <=> trans-Oct-2-enoyl-CoA + FADH2 (R03777, EC 1.3.8.7, 1.3.8.8, 1.3.99.-). Catalysed by acyl-CoA dehydrogenase: B7D75_25930; long-chain-acyl-CoA dehydrogenase: B7D75_22835; acyl-CoA dehydrogenase: fadE.
(18) trans-Oct-2-enoyl-CoA <=> (S)-3-Hydroxyoctanoyl-CoA. (S)-3-Hydroxyoctanoyl-CoA <=> trans-Oct-2-enoyl-CoA + H2O (R04746, EC 4.2.1.17). Catalysed by enoyl-CoA hydratase: B7D75_16735; 3-hydroxyacyl-CoA dehydrogenase / enoyl-CoA hydratase / 3-hydroxybutyryl-CoA epimerase: B7D75_16360; 3-hydroxyacyl-CoA dehydrogenase / enoyl-CoA hydratase / 3-hydroxybutyryl-CoA epimerase / enoyl-CoA isomerase: fadB.
(19) (S)-3-Hydroxyoctanoyl-CoA <=> 3-Oxooctanoyl-CoA. (S)-3-Hydroxyoctanoyl-CoA + NAD+ <=> 3-Oxooctanoyl-CoA + NADH + H+ (R04745, EC 1.1.1.35). Catalysed by 3-hydroxyacyl-CoA dehydrogenase / enoyl-CoA hydratase / 3-hydroxybutyryl-CoA epimerase: B7D75_16360; 3-hydroxyacyl-CoA dehydrogenase / enoyl-CoA hydratase / 3-hydroxybutyryl-CoA epimerase / enoyl-CoA isomerase: fadB.
(20) 3-Oxooctanoyl-CoA <=> Hexanoyl-CoA + Acetyl-CoA. Hexanoyl-CoA + Acetyl-CoA <=> CoA + 3-Oxooctanoyl-CoA (R04747, EC 2.3.1.16). Catalysed by acetyl-CoA acyltransferase: B7D75_07765, fadA.
(21) Hexanoyl-CoA <=> trans-Hex-2-enoyl-CoA. Hexanoyl-CoA + FAD <=> trans-Hex-2-enoyl-CoA + FADH2 (R04751, EC 1.3.8.1, 1.3.8.7, 1.3.8.8, 1.3.99.-). Catalysed by butyryl-CoA dehydrogenase: B7D75_12405; acyl-CoA dehydrogenase: B7D75_25930; long-chain-acyl-CoA dehydrogenase: B7D75_22835; acyl-CoA dehydrogenase: fadE.
(22) trans-Hex-2-enoyl-CoA <=> (S)-Hydroxyhexanoyl-CoA. (S)-Hydroxyhexanoyl-CoA <=> trans-Hex-2-enoyl-CoA + H2O (R04749, EC 4.2.1.17). Catalysed by enoyl-CoA hydratase: B7D75_16735; 3-hydroxyacyl-CoA dehydrogenase / enoyl-CoA hydratase / 3-hydroxybutyryl-CoA epimerase: B7D75_16360; 3-hydroxyacyl-CoA dehydrogenase / enoyl-CoA hydratase / 3-hydroxybutyryl-CoA epimerase / enoyl-CoA isomerase: fadB.
(23) (S)-Hydroxyhexanoyl-CoA <=> 3-Oxohexanoyl-CoA. (S)-Hydroxyhexanoyl-CoA + NAD+ <=> 3-Oxohexanoyl-CoA + NADH + H+ (R04748, EC 1.1.1.35). Catalysed by 3-hydroxyacyl-CoA dehydrogenase / enoyl-CoA hydratase / 3-hydroxybutyryl-CoA epimerase: B7D75_16360; 3-hydroxyacyl-CoA dehydrogenase / enoyl-CoA hydratase / 3-hydroxybutyryl-CoA epimerase / enoyl-CoA isomerase: fadB.
(24) 3-Oxohexanoyl-CoA <=> Butanoyl-CoA + Acetyl-CoA. Acetyl-CoA + Butanoyl-CoA <=> CoA + 3-Oxohexanoyl-CoA (R01177, EC 2.3.1.16, 2.3.1.9). Catalysed by acetyl-CoA C-acetyltransferase: B7D75_05125, B7D75_12400, B7D75_14990, B7D75_16365, B7D75_24825; acetyl-CoA acyltransferase: B7D75_07765, fadA.
(25) Butanoyl-CoA <=> Crotonoyl-CoA. Butanoyl-CoA + FAD <=> FADH2 + Crotonoyl-CoA (R01175, EC 1.3.8.1, 1.3.8.7, 1.3.99.-). Catalysed by butyryl-CoA dehydrogenase: B7D75_12405; acyl-CoA dehydrogenase: B7D75_25930; acyl-CoA dehydrogenase: fadE.
(26) Crotonoyl-CoA <=> (S)-3-Hydroxybutanoyl-CoA. (S)-3-Hydroxybutanoyl-CoA <=> Crotonoyl-CoA + H2O (R03026, EC 4.2.1.17). Catalysed by enoyl-CoA hydratase: B7D75_16735; 3-hydroxyacyl-CoA dehydrogenase / enoyl-CoA hydratase / 3-hydroxybutyryl-CoA epimerase: B7D75_16360; 3-hydroxyacyl-CoA dehydrogenase / enoyl-CoA hydratase / 3-hydroxybutyryl-CoA epimerase / enoyl-CoA isomerase: fadB.
(27) (S)-3-Hydroxybutanoyl-CoA <=> Acetoacetyl-CoA. (S)-3-Hydroxybutanoyl-CoA + NAD+ <=> Acetoacetyl-CoA + NADH + H+ (R01975, EC 1.1.1.35). Catalysed by 3-hydroxyacyl-CoA dehydrogenase / enoyl-CoA hydratase / 3-hydroxybutyryl-CoA epimerase: B7D75_16360; 3-hydroxyacyl-CoA dehydrogenase / enoyl-CoA hydratase / 3-hydroxybutyryl-CoA epimerase / enoyl-CoA isomerase: fadB.
(28) Acetoacetyl-CoA <=> Acetyl-CoA. 2 Acetyl-CoA <=> CoA + Acetoacetyl-CoA (R00238, EC 2.3.1.16, 2.3.1.9). Catalysed by acetyl-CoA C-acetyltransferase: B7D75_05125, B7D75_12400, B7D75_14990, B7D75_16365, B7D75_24825; acetyl-CoA acyltransferase: B7D75_07765, fadA.

## Reaction sequence 3
(1) Acetyl-CoA + Oxaloacetate <=> Citrate. Citrate + CoA <=> Acetyl-CoA + H2O + Oxaloacetate (R00351, EC 2.3.3.1, 2.3.3.5). Catalysed by citrate synthase: gltA (B7D75_16980); 2-methylcitrate synthase: B7D75_21295.
(2) Citrate <=> Isocitrate. Citrate <=> cis-Aconitate + H2O (R01325, EC 4.2.1.3). Catalysed by aconitate hydratase: acnA (B7D75_17080); aconitate hydratase 2 / 2-methylisocitrate dehydratase: acnB (B7D75_16110). Then: Isocitrate <=> cis-Aconitate + H2O (R01900, EC 4.2.1.3). Catalysed by aconitate hydratase: acnA; aconitate hydratase 2 / 2-methylisocitrate dehydratase: acnB. Alternatively: Citrate <=> Isocitrate (R01324, EC 4.2.1.3). Catalysed by aconitate hydratase: acnA; aconitate hydratase 2 / 2-methylisocitrate dehydratase: acnB.
(3) Isocitrate <=> 2-Oxoglutarate. Isocitrate + NADP+ <=> Oxalosuccinate + NADPH + H+ (R01899, EC 1.1.1.42). Catalysed by isocitrate dehydrogenase: B7D75_11890, B7D75_11895. Then: Oxalosuccinate <=> 2-Oxoglutarate + CO2 (R00268, EC 1.1.1.42). Catalysed by isocitrate dehydrogenase: B7D75_11890, B7D75_11895. Alternatively: Isocitrate + NADP+ <=> 2-Oxoglutarate + CO2 + NADPH + H+ (R00267, EC 1.1.1.42). Catalysed by isocitrate dehydrogenase: B7D75_11890, B7D75_11895.
(4) 2-Oxoglutarate + Enzyme N6-(lipoyl)lysine => [Dihydrolipoyllysine-residue succinyltransferase] S-succinyldihydrolipoyllysine. 2-Oxoglutarate + Thiamin diphosphate <=> 3-Carboxy-1-hydroxypropyl-ThPP + CO2 (R00621, EC 1.2.4.2). Catalysed by 2-oxoglutarate dehydrogenase E1 component: B7D75_16955. Then: 3-Carboxy-1-hydroxypropyl-ThPP + Enzyme N6-(lipoyl)lysine <=> [Dihydrolipoyllysine-residue succinyltransferase] S-succinyldihydrolipoyllysine + Thiamin diphosphate (R03316, EC 1.2.4.2). Catalysed by 2-oxoglutarate dehydrogenase E1 component: B7D75_16955. Alternatively: 2-Oxoglutarate + Enzyme N6-(lipoyl)lysine <=> [Dihydrolipoyllysine-residue succinyltransferase] S-succinyldihydrolipoyllysine + CO2 (R01700, EC 1.2.4.2). Catalysed by 2-oxoglutarate dehydrogenase E1 component: B7D75_16955.
(5) [Dihydrolipoyllysine-residue succinyltransferase] S-succinyldihydrolipoyllysine => Succinyl-CoA + Enzyme N6-(dihydrolipoyl)lysine. Succinyl-CoA + Enzyme N6-(dihydrolipoyl)lysine <=> CoA + [Dihydrolipoyllysine-residue succinyltransferase] S-succinyldihydrolipoyllysine (R02570, EC 2.3.1.61). Catalysed by 2-oxoglutarate dehydrogenase E2 component (dihydrolipoamide succinyltransferase): B7D75_16950.
(6) Enzyme N6-(dihydrolipoyl)lysine <=> Enzyme N6-(lipoyl)lysine. Enzyme N6-(dihydrolipoyl)lysine + NAD+ <=> Enzyme N6-(lipoyl)lysine + NADH + H+ (R07618, EC 1.8.1.4). Catalysed by dihydrolipoyl dehydrogenase: lpdA (B7D75_13715), lpdA (B7D75_16945).
(7) Succinyl-CoA <=> Succinate. ATP + Succinate + CoA <=> ADP + Orthophosphate + Succinyl-CoA (R00405, EC 6.2.1.5). Catalysed by succinyl-CoA synthetase alpha subunit: B7D75_16935. Alternatively: Succinyl-CoA + Acetate <=> Acetyl-CoA + Succinate (R10343, EC 2.8.3.18). Catalysed by succinyl-CoA:acetate CoA-transferase: B7D75_28260.
(8) Succinate <=> Fumarate. Quinone + Succinate <=> Hydroquinone + Fumarate (R02164, EC 1.3.5.1). Catalysed by succinate dehydrogenase flavoprotein subunit: B7D75_16965; succinate dehydrogenase iron-sulfur subunit: sdhB (B7D75_16960); succinate dehydrogenase cytochrome b subunit: sdhC (B7D75_16975); succinate dehydrogenase membrane anchor subunit: sdhD (B7D75_16970).
(9) Fumarate <=> (S)-Malate. (S)-Malate <=> Fumarate + H2O (R01082, EC 4.2.1.2). Catalysed by fumarate hydratase, class I: B7D75_22255; fumarate hydratase, class II: B7D75_21025, aspA (B7D75_23010).
(10) (S)-Malate <=> Oxaloacetate. (S)-Malate + Quinone <=> Oxaloacetate + Hydroquinone (R00361, EC 1.1.5.4). Catalysed by malate dehydrogenase (quinone): B7D75_07775, B7D75_23930.

## Reaction sequence 4 (genes listed for only part of it)
(1) GTP <=> Formamidopyrimidine nucleoside triphosphate. GTP + H2O <=> Formamidopyrimidine nucleoside triphosphate (R00428, EC 3.5.4.16). Catalysed by GTP cyclohydrolase IA: folE (B7D75_07810), folE (B7D75_16500); GTP cyclohydrolase IB: B7D75_28790.
(2) Formamidopyrimidine nucleoside triphosphate <=> 2,5-Diaminopyrimidine nucleoside triphosphate. Formamidopyrimidine nucleoside triphosphate + H2O <=> 2,5-Diaminopyrimidine nucleoside triphosphate + Formate (R05046, EC 3.5.4.16). Catalysed by GTP cyclohydrolase IA: folE; GTP cyclohydrolase IB: B7D75_28790.
(3) 2,5-Diaminopyrimidine nucleoside triphosphate <=> 2,5-Diamino-6-(5'-triphosphoryl-3',4'-trihydroxy-2'-oxopentyl)-amino-4-oxopyrimidine (R05048, EC 3.5.4.16). Catalysed by GTP cyclohydrolase IA: folE; GTP cyclohydrolase IB: B7D75_28790.
(4) 2,5-Diamino-6-(5'-triphosphoryl-3',4'-trihydroxy-2'-oxopentyl)-amino-4-oxopyrimidine <=> 7,8-Dihydroneopterin 3'-triphosphate. 7,8-Dihydroneopterin 3'-triphosphate + H2O <=> 2,5-Diamino-6-(5'-triphosphoryl-3',4'-trihydroxy-2'-oxopentyl)-amino-4-oxopyrimidine (R04639, EC 3.5.4.16). Catalysed by GTP cyclohydrolase IA: folE; GTP cyclohydrolase IB: B7D75_28790.
(5) 7,8-Dihydroneopterin 3'-triphosphate <=> Dihydroneopterin phosphate. Reaction R04638.
(6) Dihydroneopterin phosphate <=> 7,8-Dihydroneopterin. Reaction R04621.
Alternative to steps 5-6: 7,8-Dihydroneopterin 3'-triphosphate <=> 7,8-Dihydroneopterin. 7,8-Dihydroneopterin 3'-triphosphate + 3 H2O <=> 7,8-Dihydroneopterin + 3 Orthophosphate (R04620, EC 3.1.3.1). Catalysed by alkaline phosphatase: B7D75_08505; alkaline phosphatase D: B7D75_05215.
(7) 7,8-Dihydroneopterin <=> 6-(Hydroxymethyl)-7,8-dihydropterin. 7,8-Dihydroneopterin <=> Glycolaldehyde + 6-(Hydroxymethyl)-7,8-dihydropterin (R03504, EC 4.1.2.25). Catalysed by 7,8-dihydroneopterin aldolase/epimerase/oxygenase: folB (B7D75_02935).
(8) 6-(Hydroxymethyl)-7,8-dihydropterin <=> 6-Hydroxymethyl-7,8-dihydropterin diphosphate. ATP + 6-(Hydroxymethyl)-7,8-dihydropterin <=> AMP + 6-Hydroxymethyl-7,8-dihydropterin diphosphate (R03503, EC 2.7.6.3). Catalysed by 2-amino-4-hydroxy-6-hydroxymethyldihydropteridine diphosphokinase: folK (B7D75_02940), folK (B7D75_24515).
(9) From the product of step 7: 6-(Hydroxymethyl)-7,8-dihydropterin <=> Dihydropteroate. 6-(Hydroxymethyl)-7,8-dihydropterin + 4-Aminobenzoate <=> Dihydropteroate + H2O (R03066, EC 2.5.1.15). Catalysed by dihydropteroate synthase: folP (B7D75_24640).
(10) From the product of step 8: 6-Hydroxymethyl-7,8-dihydropterin diphosphate <=> Dihydropteroate. 6-Hydroxymethyl-7,8-dihydropterin diphosphate + 4-Aminobenzoate <=> Diphosphate + Dihydropteroate (R03067, EC 2.5.1.15). Catalysed by dihydropteroate synthase: folP.
(11) Dihydropteroate <=> Dihydrofolate. ATP + Dihydropteroate + L-Glutamate <=> ADP + Orthophosphate + Dihydrofolate (R02237, EC 6.3.2.12, 6.3.2.17). Catalysed by dihydrofolate synthase / folylpolyglutamate synthase: B7D75_09495.
(12) Dihydrofolate <=> Tetrahydrofolate. Tetrahydrofolate + NAD+ <=> Dihydrofolate + NADH + H+ (R00936, EC 1.5.1.3). Catalysed by dihydrofolate reductase: B7D75_01720; dihydromonapterin reductase / dihydrofolate reductase: B7D75_07815. Alternatively: Tetrahydrofolate + NADP+ <=> Dihydrofolate + NADPH + H+ (R00939, EC 1.5.1.3). Catalysed by dihydrofolate reductase: B7D75_01720; dihydromonapterin reductase / dihydrofolate reductase: B7D75_07815.

## Reaction sequence 5
(1) Malonyl-[acyl-carrier protein] <=> Malonyl-[acp] methyl ester. S-Adenosyl-L-methionine + Malonyl-[acyl-carrier protein] <=> S-Adenosyl-L-homocysteine + Malonyl-[acp] methyl ester (R09543, EC 2.1.1.197). Catalysed by malonyl-CoA O-methyltransferase: bioC (B7D75_02515).
(2) Malonyl-[acp] methyl ester <=> 3-Ketoglutaryl-[acp] methyl ester. Malonyl-[acp] methyl ester + Malonyl-[acyl-carrier protein] <=> 3-Ketoglutaryl-[acp] methyl ester + CO2 + Acyl-carrier protein (R10115, EC 2.3.1.179, 2.3.1.41). Catalysed by 3-oxoacyl-[acyl-carrier-protein] synthase I: B7D75_00540, B7D75_16835; 3-oxoacyl-[acyl-carrier-protein] synthase II: fabF.
(3) 3-Ketoglutaryl-[acp] methyl ester <=> 3-Hydroxyglutaryl-[acp] methyl ester. 3-Ketoglutaryl-[acp] methyl ester + NADPH + H+ <=> 3-Hydroxyglutaryl-[acp] methyl ester + NADP+ (R10116, EC 1.1.1.100). Catalysed by 3-oxoacyl-[acyl-carrier protein] reductase: B7D75_00965, B7D75_04260, fabG, B7D75_17555, B7D75_22595, B7D75_24830, B7D75_28715.
(4) 3-Hydroxyglutaryl-[acp] methyl ester <=> Enoylglutaryl-[acp] methyl ester. 3-Hydroxyglutaryl-[acp] methyl ester <=> Enoylglutaryl-[acp] methyl ester + H2O (R10117, EC 4.2.1.59). Catalysed by 3-hydroxyacyl-[acyl-carrier-protein] dehydratase: fabZ.
(5) Enoylglutaryl-[acp] methyl ester <=> Glutaryl-[acp] methyl ester. Enoylglutaryl-[acp] methyl ester + NADPH + H+ <=> Glutaryl-[acp] methyl ester + NADP+ (R10118, EC 1.3.1.10). Catalysed by enoyl-[acyl-carrier protein] reductase I: B7D75_15970.
(6) Glutaryl-[acp] methyl ester <=> 3-Ketopimeloyl-[acp] methyl ester. Glutaryl-[acp] methyl ester + Malonyl-[acyl-carrier protein] <=> 3-Ketopimeloyl-[acp] methyl ester + CO2 + Acyl-carrier protein (R10119, EC 2.3.1.179, 2.3.1.41). Catalysed by 3-oxoacyl-[acyl-carrier-protein] synthase I: B7D75_00540, B7D75_16835; 3-oxoacyl-[acyl-carrier-protein] synthase II: fabF.
(7) 3-Ketopimeloyl-[acp] methyl ester <=> 3-Hydroxypimeloyl-[acp] methyl ester. 3-Ketopimeloyl-[acp] methyl ester + NADPH + H+ <=> 3-Hydroxypimeloyl-[acp] methyl ester + NADP+ (R10120, EC 1.1.1.100). Catalysed by 3-oxoacyl-[acyl-carrier protein] reductase: B7D75_00965, B7D75_04260, fabG, B7D75_17555, B7D75_22595, B7D75_24830, B7D75_28715.

The pathway described above: Metabolic pathways - Pseudomonas paraeruginosa
KEGG pathway ppaa01100
Class: Pathway map
